One subsystem of 1628085.168 (emmamglass/ProbioticsAndWomensHealth), a genome-scale metabolic model of Agathobaculum butyriciproducens: 9 reactions and 12 genes.
The model file names no subsystems; reactions are grouped by the subsystem or pathway that their identifiers have in BiGG, VMH, KEGG or MetaCyc, so a group may be only a fragment of its pathway.
Identifiers like bprs:CK3_22260 are KEGG genes, often of other species, which seem to stand in for this genome's matching genes.

1. Thiamin Hydrolase, EC 3.5.99.2
   Toxopyrimidine + 4-Methyl-5--2-hydroxyethyl-thiazole → Thiamin + H2O  (cytosol)
   Genes: bprs:CK3_22260

2. Thiamine Pyrophosphokinase, EC 2.7.6.2
   ATP + Thiamin ⇌ TPP + AMP + H+  (cytosol)
   Genes: fpla:A4U99_09230

3. Thiamin Diphosphate Phosphohydrolase, EC 3.6.1.15
   H2O + TPP ⇌ Phosphate + H+ + Thiamine phosphate  (cytosol)
   Genes: cpy:Cphy_1463 or psuu:Psuf_007680 or fpla:A4U99_09225

4. Rxnqt-4191.D, EC 3.1.3.-, 3.1.3.100, 3.1.3.2
   Thiamine phosphate + H2O → Phosphate + H+ + Thiamin  (cytosol)
   Genes: cpy:Cphy_1463 or llm:llmg_1854 or psuu:Psuf_007680 or fpla:A4U99_09225

5. Tmp-Ppase, EC 2.5.1.3
   4-Amino-2-methyl-5-diphosphomethylpyrimidine + H+ + 4-Methyl-5--2-phosphoethyl-thiazole ⇌ PPi + Thiamine phosphate  (cytosol)
   Genes: blab:EYS05_08150

6. Hydroxyethylthiazole Kinase, EC 2.7.1.50
   ATP + 4-Methyl-5--2-hydroxyethyl-thiazole ⇌ 4-Methyl-5--2-phosphoethyl-thiazole + ADP + H+  (cytosol)
   Genes: asla:NCTC11923_02222 or awo:Awo_c05120

7. Hydroxymethylpyrimidine Kinase (Phosphorylating), EC 2.7.1.49
   ATP + Toxopyrimidine ⇌ ADP + H+ + 4-Amino-5-phosphomethyl-2-methylpyrimidine  (cytosol)
   Genes: bpro:PMF13cell1_03524 or cso:CLS_07230

8. Hydroxymethylpyrimidine Phosphokinase, EC 2.7.4.7
   4-Amino-5-phosphomethyl-2-methylpyrimidine + ATP ⇌ ADP + 4-Amino-2-methyl-5-diphosphomethylpyrimidine  (cytosol)
   Genes: bpro:PMF13cell1_03524 or cso:CLS_07230

9. 1-Deoxy-D-Xylulose-5-Phosphate Synthase, EC 2.2.1.7
   Pyruvate + H+ + Glyceraldehyde3-phosphate → CO2 + 1-deoxy-D-xylulose5-phosphate  (cytosol)
   Genes: ibu:IB211_01691c

Genes: bprs:CK3_22260, fpla:A4U99_09230, cpy:Cphy_1463, llm:llmg_1854, psuu:Psuf_007680, fpla:A4U99_09225, asla:NCTC11923_02222, awo:Awo_c05120, blab:EYS05_08150, bpro:PMF13cell1_03524, cso:CLS_07230, ibu:IB211_01691c

Subsystem: Thiamine metabolism